# Purine metabolism - Lysinibacillus sp. Ag94
KEGG pathway lyq00230
Organism: Lysinibacillus sp. Ag94 (Prokaryotes > Bacteria > Bacilli > Lysinibacillus)
The steps and any description are KEGG's general ones. This genome's genes are matched to them by orthology.
Only part of this genome's gene assignments is listed here.
Class: Metabolism > Nucleotide metabolism

De novo purine biosynthesis, PRPP + glutamine => IMP (module M00048, complete in this genome)
1. 5-Phospho-alpha-D-ribose 1-diphosphate + L-Glutamine => 5-Phosphoribosylamine. 5-Phosphoribosylamine + Diphosphate + L-Glutamate <=> L-Glutamine + 5-Phospho-alpha-D-ribose 1-diphosphate + H2O (R01072, EC 2.4.2.14). Catalysed by amidophosphoribosyltransferase: purF (MY533_19280).
2. 5-Phosphoribosylamine => 5'-Phosphoribosylglycinamide. ATP + 5-Phosphoribosylamine + Glycine <=> ADP + Orthophosphate + 5'-Phosphoribosylglycinamide (R04144, EC 6.3.4.13). Catalysed by phosphoribosylamine---glycine ligase: purD (MY533_19260).
3. 5'-Phosphoribosylglycinamide => 5'-Phosphoribosyl-N-formylglycinamide. 10-Formyltetrahydrofolate + 5'-Phosphoribosylglycinamide <=> Tetrahydrofolate + 5'-Phosphoribosyl-N-formylglycinamide (R04325, EC 2.1.2.2). Catalysed by phosphoribosylglycinamide formyltransferase 1: purN (MY533_19270).
4. 5'-Phosphoribosyl-N-formylglycinamide => 2-(Formamido)-N1-(5'-phosphoribosyl)acetamidine. ATP + 5'-Phosphoribosyl-N-formylglycinamide + L-Glutamine + H2O <=> ADP + Orthophosphate + 2-(Formamido)-N1-(5'-phosphoribosyl)acetamidine + L-Glutamate (R04463, EC 6.3.5.3). Catalysed by phosphoribosylformylglycinamidine synthase subunit PurS: purS (MY533_19295); phosphoribosylformylglycinamidine synthase subunit PurQ / glutaminase: purQ (MY533_19290); phosphoribosylformylglycinamidine synthase subunit PurL: purL (MY533_19285).
5. 2-(Formamido)-N1-(5'-phosphoribosyl)acetamidine => Aminoimidazole ribotide. ATP + 2-(Formamido)-N1-(5'-phosphoribosyl)acetamidine <=> ADP + Orthophosphate + Aminoimidazole ribotide (R04208, EC 6.3.3.1). Catalysed by phosphoribosylformylglycinamidine cyclo-ligase: purM (MY533_19275).
6. Aminoimidazole ribotide => 5-Carboxyamino-1-(5-phospho-D-ribosyl)imidazole. ATP + Aminoimidazole ribotide + HCO3- <=> ADP + Orthophosphate + 5-Carboxyamino-1-(5-phospho-D-ribosyl)imidazole (R07404, EC 6.3.4.18). Catalysed by 5-(carboxyamino)imidazole ribonucleotide synthase: purK (MY533_19310).
7. 5-Carboxyamino-1-(5-phospho-D-ribosyl)imidazole <=> 1-(5-Phospho-D-ribosyl)-5-amino-4-imidazolecarboxylate (R07405, EC 5.4.99.18). Catalysed by 5-(carboxyamino)imidazole ribonucleotide mutase: purE (MY533_19315).
8. 1-(5-Phospho-D-ribosyl)-5-amino-4-imidazolecarboxylate <=> 1-(5'-Phosphoribosyl)-5-amino-4-(N-succinocarboxamide)-imidazole. Reaction R04591.
9. 1-(5'-Phosphoribosyl)-5-amino-4-(N-succinocarboxamide)-imidazole <=> 1-(5'-Phosphoribosyl)-5-amino-4-imidazolecarboxamide. 1-(5'-Phosphoribosyl)-5-amino-4-(N-succinocarboxamide)-imidazole <=> Fumarate + 1-(5'-Phosphoribosyl)-5-amino-4-imidazolecarboxamide (R04559, EC 4.3.2.2). Catalysed by adenylosuccinate lyase: purB (MY533_19305).
10. 1-(5'-Phosphoribosyl)-5-amino-4-imidazolecarboxamide => 1-(5'-Phosphoribosyl)-5-formamido-4-imidazolecarboxamide. 10-Formyltetrahydrofolate + 1-(5'-Phosphoribosyl)-5-amino-4-imidazolecarboxamide <=> Tetrahydrofolate + 1-(5'-Phosphoribosyl)-5-formamido-4-imidazolecarboxamide (R04560, EC 2.1.2.3). Catalysed by phosphoribosylaminoimidazolecarboxamide formyltransferase / IMP cyclohydrolase: purH (MY533_19265).
11. 1-(5'-Phosphoribosyl)-5-formamido-4-imidazolecarboxamide <=> IMP. IMP + H2O <=> 1-(5'-Phosphoribosyl)-5-formamido-4-imidazolecarboxamide (R01127, EC 3.5.4.10). Catalysed by phosphoribosylaminoimidazolecarboxamide formyltransferase / IMP cyclohydrolase: purH.

Guanine ribonucleotide biosynthesis, IMP => GDP,GTP (module M00050, complete in this genome)
1. IMP => Xanthosine 5'-phosphate. IMP + NAD+ + H2O <=> Xanthosine 5'-phosphate + NADH + H+ (R01130, EC 1.1.1.205). Catalysed by IMP dehydrogenase: guaB (MY533_00030).
2. Xanthosine 5'-phosphate => GMP. ATP + Xanthosine 5'-phosphate + Ammonia <=> AMP + Diphosphate + GMP (R01230, EC 6.3.5.2). Catalysed by GMP synthase (glutamine-hydrolysing): guaA (MY533_19365). Alternatively: ATP + Xanthosine 5'-phosphate + L-Glutamine + H2O <=> AMP + Diphosphate + GMP + L-Glutamate (R01231, EC 6.3.5.2). Catalysed by GMP synthase (glutamine-hydrolysing): guaA.
3. GMP <=> GDP. ATP + GMP <=> ADP + GDP (R00332, EC 2.7.4.8). Catalysed by guanylate kinase: gmk (MY533_04175).
4. GDP <=> GTP. ATP + GDP <=> ADP + GTP (R00330, EC 2.7.4.6). Catalysed by nucleoside-diphosphate kinase: ndk (MY533_06545).

Adenine ribonucleotide biosynthesis, IMP => ADP,ATP (module M00049, complete in this genome)
1. IMP => N6-(1,2-Dicarboxyethyl)-AMP. Reaction R01135.
2. N6-(1,2-Dicarboxyethyl)-AMP => AMP. N6-(1,2-Dicarboxyethyl)-AMP <=> Fumarate + AMP (R01083, EC 4.3.2.2). Catalysed by adenylosuccinate lyase: purB.
3. AMP <=> ADP. Reaction R00127 or R00333.
4. ADP <=> ATP. ATP + NDP <=> ADP + Nucleoside triphosphate (R00331, EC 2.7.4.6). Catalysed by nucleoside-diphosphate kinase: ndk.

Further reactions
- Adenosine => Inosine. Adenosine + H2O <=> Inosine + Ammonia (R01560, EC 3.5.4.4). Catalysed by purine-nucleoside/S-methyl-5'-thioadenosine phosphorylase / adenosine deaminase: pgeF (MY533_06780).
- Inosine <=> Hypoxanthine. Inosine + Orthophosphate <=> Hypoxanthine + alpha-D-Ribose 1-phosphate (R01863, EC 2.4.2.1). Catalysed by purine-nucleoside phosphorylase: deoD (MY533_10215); purine-nucleoside/S-methyl-5'-thioadenosine phosphorylase / adenosine deaminase: pgeF.
- (S)-Allantoin <=> Allantoate. (S)-Allantoin + H2O <=> Allantoate (R02425, EC 3.5.2.5). Catalysed by allantoinase: allB (MY533_11210).
- Guanosine <=> Guanine. Guanosine + Orthophosphate <=> Guanine + alpha-D-Ribose 1-phosphate (R02147, EC 2.4.2.1). Catalysed by purine-nucleoside phosphorylase: deoD; purine-nucleoside/S-methyl-5'-thioadenosine phosphorylase / adenosine deaminase: pgeF.
- Hypoxanthine => IMP. IMP + Diphosphate <=> Hypoxanthine + 5-Phospho-alpha-D-ribose 1-diphosphate (R01132, EC 2.4.2.8). Catalysed by hypoxanthine phosphoribosyltransferase: hpt (MY533_00415).
- Adenine <=> Deoxyadenosine. Deoxyadenosine + Orthophosphate <=> Adenine + 2-Deoxy-D-ribose 1-phosphate (R02557, EC 2.4.2.1). Catalysed by purine-nucleoside phosphorylase: deoD.
- dADP <=> dATP. ATP + dADP <=> ADP + dATP (R01137, EC 2.7.4.6). Catalysed by nucleoside-diphosphate kinase: ndk.
- Deoxyinosine <=> Hypoxanthine. Deoxyinosine + Orthophosphate <=> Hypoxanthine + 2-Deoxy-D-ribose 1-phosphate (R02748, EC 2.4.2.1). Catalysed by purine-nucleoside phosphorylase: deoD.
- Adenosine <=> Adenine. Adenosine + Orthophosphate <=> Adenine + alpha-D-Ribose 1-phosphate (R01561, EC 2.4.2.1). Catalysed by purine-nucleoside phosphorylase: deoD; purine-nucleoside/S-methyl-5'-thioadenosine phosphorylase / adenosine deaminase: pgeF.
- Xanthine => Xanthosine 5'-phosphate. Xanthosine 5'-phosphate + Diphosphate <=> Xanthine + 5-Phospho-alpha-D-ribose 1-diphosphate (R02142, EC 2.4.2.22, 2.4.2.8). Catalysed by hypoxanthine phosphoribosyltransferase: hpt; xanthine phosphoribosyltransferase: MY533_01040.
- Xanthosine <=> Xanthine. Xanthosine + Orthophosphate <=> Xanthine + alpha-D-Ribose 1-phosphate (R02297, EC 2.4.2.1). Catalysed by purine-nucleoside phosphorylase: deoD.
- Allantoate => (S)-Ureidoglycine. Allantoate + H2O <=> (S)-Ureidoglycine + Ammonia + CO2 (R02423, EC 3.5.3.9). Catalysed by allantoate deiminase: allC (MY533_11200).
- (S)-Ureidoglycine => (S)-Ureidoglycolate. (S)-Ureidoglycine + H2O <=> (S)-Ureidoglycolate + Ammonia (R05554, EC 3.5.3.26). Catalysed by (S)-ureidoglycine aminohydrolase: allE (MY533_11195).
- (S)-Ureidoglycolate => Oxalureate. (S)-Ureidoglycolate + NAD+ <=> Oxalureate + NADH + H+ (R02935, EC 1.1.1.350). Catalysed by ureidoglycolate dehydrogenase (NAD+): allD (MY533_11190).
- (S)-Ureidoglycolate => Oxalureate. (S)-Ureidoglycolate + NADP+ <=> Oxalureate + NADPH + H+ (R02936, EC 1.1.1.154). Catalysed by ureidoglycolate dehydrogenase (NAD+): allD.
- GMP => IMP. IMP + Ammonia + NADP+ <=> GMP + NADPH + H+ (R01134, EC 1.7.1.7). Catalysed by GMP reductase: guaC (MY533_21710).
- Guanine => GMP. GMP + Diphosphate <=> Guanine + 5-Phospho-alpha-D-ribose 1-diphosphate (R01229, EC 2.4.2.22, 2.4.2.8). Catalysed by hypoxanthine phosphoribosyltransferase: hpt; xanthine phosphoribosyltransferase: MY533_01040.
- dGDP <=> dGTP. ATP + dGDP <=> ADP + dGTP (R01857, EC 2.7.4.6). Catalysed by nucleoside-diphosphate kinase: ndk.
- dGTP => dGMP. dGTP + H2O <=> dGMP + Diphosphate (R01855, EC 3.6.1.-). Catalysed by XTP/dITP diphosphohydrolase: MY533_16110.
- dGMP <=> dGDP. ATP + dGMP <=> ADP + dGDP (R02090, EC 2.7.4.8). Catalysed by guanylate kinase: gmk.
- N6-Succino-2-amino-2'-deoxyadenylate => dZMP. N6-Succino-2-amino-2'-deoxyadenylate <=> dZMP + Fumarate (R12851, EC 4.3.2.2). Catalysed by adenylosuccinate lyase: purB.
- dZMP => dZDP. dZMP + ATP <=> dZDP + ADP (R12852, EC 2.7.4.8). Catalysed by guanylate kinase: gmk.
- dZDP => dZTP. dZDP + ATP <=> dZTP + ADP (R12853, EC 2.7.4.6). Catalysed by nucleoside-diphosphate kinase: ndk.
- Deoxyguanosine <=> Guanine. Deoxyguanosine + Orthophosphate <=> Guanine + 2-Deoxy-D-ribose 1-phosphate (R01969, EC 2.4.2.1). Catalysed by purine-nucleoside phosphorylase: deoD.
- IDP <=> ITP. ATP + IDP <=> ADP + ITP (R00722, EC 2.7.4.6). Catalysed by nucleoside-diphosphate kinase: ndk.
- ITP => IMP. ITP + H2O <=> IMP + Diphosphate (R00720, EC 3.6.1.66). Catalysed by XTP/dITP diphosphohydrolase: MY533_16110.
- alpha-D-Ribose 1-phosphate <=> D-Ribose 5-phosphate (R01057, EC 5.4.2.2, 5.4.2.7). Catalysed by phosphoglucomutase: MY533_05015; phosphopentomutase: deoB (MY533_05600).
- XTP => Xanthosine 5'-phosphate. XTP + H2O <=> Xanthosine 5'-phosphate + Diphosphate (R02720, EC 3.6.1.66). Catalysed by XTP/dITP diphosphohydrolase: MY533_16110.
- dIDP <=> dITP. ATP + dIDP <=> ADP + dITP (R03530, EC 2.7.4.6). Catalysed by nucleoside-diphosphate kinase: ndk.
- dITP => 2'-Deoxyinosine 5'-phosphate. dITP + H2O <=> 2'-Deoxyinosine 5'-phosphate + Diphosphate (R03531, EC 3.6.1.66). Catalysed by XTP/dITP diphosphohydrolase: MY533_16110.
- Sulfate => Adenylyl sulfate. ATP + Sulfate <=> Diphosphate + Adenylyl sulfate (R00529, EC 2.7.7.4). Catalysed by sulfate adenylyltransferase: sat (MY533_17715).
- Adenylyl sulfate => 3'-Phosphoadenylyl sulfate. ATP + Adenylyl sulfate <=> ADP + 3'-Phosphoadenylyl sulfate (R00509, EC 2.7.1.25). Catalysed by adenylylsulfate kinase: cysC (MY533_17710).

Modules complete in this genome
- De novo purine biosynthesis, PRPP + glutamine => IMP (M00048)
- Adenine ribonucleotide biosynthesis, IMP => ADP,ATP (M00049)
- Guanine ribonucleotide biosynthesis, IMP => GDP,GTP (M00050)
